A KEGG organism pathway
Organism: Rhodococcus erythropolis BG43 (Prokaryotes > Bacteria > Actinomycetota > Rhodococcus)
Genes are placed on KEGG's reference pathway by orthology. The organism may not use every step.
Only part of this genome's gene assignments is listed here.

[Genes]
  XU06_00105: peptidylprolyl isomerase [K03767; EC 5.2.1.8]

The pathway described above: Viral life cycle - HIV-1 - Rhodococcus erythropolis BG43
KEGG pathway reb03250
Class: Genetic Information Processing > Information processing in viruses
